# Sulfur cycle - Thermodesulfovibrio autotrophicus
KEGG pathway taut01320
Organism: Thermodesulfovibrio autotrophicus (Prokaryotes > Bacteria > Nitrospirota > Thermodesulfovibrio)
The steps and any description are KEGG's general ones. This genome's genes are matched to them by orthology.
Class: Pathway map

Sulfur is one of the six most common chemical elements CHNOPS that constitute living organisms. This map shows a biogeochemical cycle of sulfur compounds and how different microorganisms are responsible for chemical transformations under different environments including atmospheric, hydrospheric and lithospheric environments. Details of chemical reactions and responsible enzymes are shown in map00920 for Sulfur metabolism. Here chemical transformations are represented by KEGG modules, including sulfur reduction from elemental sulfur to hydrogen sulfide by sulfur-reducing bacteria and archaea, sulfide oxidation from hydrogen sulfide to elemental sulfur by sulfur-oxidizing phototrophs, sulfur oxidataion from thiosulfate to sulfate by sulfur-oxidizing chemotrophs, dissimilatory sulfate reduction by sulfate-reducing bacteria and archaea, and assimilatory sulfate reduction by both prokaryotes and eukaryotes excluding animals.

## Dissimilatory sulfate reduction, sulfate => H2S (module M00596, complete in this genome)
1) Sulfate => Adenylyl sulfate. ATP + Sulfate <=> Diphosphate + Adenylyl sulfate (R00529, EC 2.7.7.4). Catalysed by sulfate adenylyltransferase: sat (V4D30_05910).
2) Adenylyl sulfate => Sulfite. AMP + Sulfite + FAD <=> Adenylyl sulfate + FADH2 (R08553, EC 1.8.99.2). Catalysed by adenylylsulfate reductase, subunit A: aprA (V4D30_05895); adenylylsulfate reductase, subunit B: aprB (V4D30_05900).
3) Sulfite => Protein-trisulfide. Protein-trisulfide + NAD+ + 3 H2O <=> Protein dithiol + Sulfite + NADH + H+ (R00861, EC 1.8.1.22). Catalysed by dissimilatory sulfite reductase alpha subunit: V4D30_08560; dissimilatory sulfite reductase beta subunit: dsrB (V4D30_08565).
4) Protein-trisulfide => Hydrogen sulfide. Hydrogen sulfide + Protein dithiol + 2 p-Benzoquinone <=> Protein-trisulfide + 2 Hydroquinone (R13227, EC 1.8.5.10). Catalysed by [DsrC]-trisulfide reductase subunit M: dsrM (V4D30_08090); [DsrC]-trisulfide reductase subunit K: V4D30_08085; [DsrC]-trisulfide reductase subunit J: dsrJ (V4D30_08080); [DsrC]-trisulfide reductase subunit O: V4D30_08075; [DsrC]-trisulfide reductase subunit P: nrfD (V4D30_08070).

## Modules complete in this genome
Dissimilatory sulfate reduction, sulfate => H2S (M00596)
